AGORA2 Klebsiella pneumoniae subsp pneumoniae KPNIH12: Methionine and cysteine metabolism
Organism: Klebsiella pneumoniae subsp pneumoniae KPNIH12
36 reactions and 56 genes.
Reactions are grouped by the subsystem they have in other AGORA2 strains.

1. 2-Hydroxy-3-keto-5-methylthiopentenyl-1-phosphate isomerase, EC 5.3.2.5
   2-Hydroxy-3-keto-5-methylthiopentenyl-1-phosphate => 2,3-diketo-5-methylthio-1-phosphopentane  (cytoplasm)
   Genes: KPNIH12_RS10680
   MetaNetX MNXR20759

2. Acireductone Synthase (Homo Sapiens)
   2,3-diketo-5-methylthio-1-phosphopentane + H2O => 1,2-Dihydroxy-5-(Methylthio)Pent-1-En-3-One + H+ + phosphate  (cytoplasm)
   Genes: KPNIH12_RS10680
   MetaNetX MNXR71471

3. Acireductone Dixoygenase 1 (Homo Sapiens)
   1,2-Dihydroxy-5-(Methylthio)Pent-1-En-3-One + O2 => 2-keto-4-methylthiobutyrate + Formate + H+  (cytoplasm)
   Genes: WP_002894357.1 or KPNIH12_RS10675
   MetaNetX MNXR81721

4. 2-keto-4-methylthiobutyrate transamination, EC 2.6.1.5, 2.6.1.57
   2-keto-4-methylthiobutyrate + L-glutamate => 2-Oxoglutarate + L-methionine  (cytoplasm)
   Genes: KPNIH12_RS10685
   KEGG R07396; MetaNetX MNXR95923

5. Cysteine Transaminase, EC 2.6.1.1, 2.6.1.3
   2-Oxoglutarate + L-cysteine <=> L-glutamate + 3-mercaptopyruvate  (cytoplasm)
   Genes: WP_002883310.1
   KEGG R00896; MetaNetX MNXR96990

6. 3-Mercaptopyruvate:Cyanide Sulfurtransferase, EC 2.8.1.2
   3-mercaptopyruvate + Sulfite => Pyruvate + thiosulfate(2-)  (cytoplasm)
   Genes: KPNIH12_RS19365 or WP_002895580.1
   Rhea 21743; KEGG R03105

7. 3-sulfolactate bisulfite-lyase
   3-Sulfolactate <=> H+ + Pyruvate + Sulfite  (cytoplasm)
   Genes: WP_002907764.1 or KPNIH12_RS21570

8. cysteine synthase (Thiosulfate), EC 2.5.1.47
   O-Acetyl-L-serine + Reduced thioredoxin + thiosulfate(2-) <=> Acetate + L-cysteine + H+ + Sulfite + Oxidized thioredoxin  (cytoplasm)
   Genes: WP_002891871.1
   MetaNetX MNXR82091

9. Cysteine Desulfhydrase, EC 4.4.1.1
   L-cysteine + H2O => Hydrogen sulfide + Ammonium + Pyruvate  (cytoplasm)
   Genes: KPNIH12_RS27180 or WP_002882943.1 or WP_004150915.1 or WP_004149836.1 or KPNIH12_RS27095
   MetaNetX MNXR82085

10. cysteine synthase, EC 2.5.1.47
   O-Acetyl-L-serine + Hydrogen sulfide => Acetate + L-cysteine + H+  (cytoplasm)
   Genes: 1128946.3.1918_5.peg or 1128946.3.1919_5.peg or 1128946.3.1928_7.peg or 1128946.3.54_8.peg or 1128946.3.778_7.peg
   MetaNetX MNXR30965

11. O-Acetyl-L-homoserine succinate-lyase (adding cysteine), EC 2.5.1.48
   O-Acetyl-L-homoserine + L-cysteine => Acetate + L-cystathionine + H+  (cytoplasm)
   Genes: 1128946.3.3590.peg
   MetaNetX MNXR79604

12. Cystathionine G-Lyase, EC 4.4.1.1
   L-cystathionine + H2O => 2-Oxobutanoate + L-cysteine + Ammonium  (cytoplasm)
   Genes: KPNIH12_RS27180
   Rhea 14008; KEGG R01001; MetaNetX MNXR97012

13. O-succinylhomoserine lyase (elimination), reversible, EC 4.2.99.9
   H2O + O-Succinyl-L-homoserine <=> 2-Oxobutanoate + H+ + Ammonium + Succinate  (cytoplasm)
   Genes: KPNIH12_RS10220
   MetaNetX MNXR84197

14. O-succinylhomoserine lyase reversible, EC 4.2.99.9
   L-cysteine + O-Succinyl-L-homoserine <=> L-cystathionine + H+ + Succinate  (cytoplasm)
   Genes: KPNIH12_RS10220
   MetaNetX MNXR15065

15. cystathionine b-lyase, EC 4.4.1.8
   L-cystathionine + H2O => L-homocysteine + Ammonium + Pyruvate  (cytoplasm)
   Genes: WP_004150915.1 or WP_002882943.1 or KPNIH12_RS27095 or WP_004149836.1
   MetaNetX MNXR93712

16. Adenosylhomocysteinase, EC 3.3.1.1
   S-Adenosyl-L-homocysteine + H2O <=> Adenosine + L-homocysteine  (cytoplasm)
   Genes: WP_004151492.1 or KPNIH12_RS21960 or WP_002893884.1 or WP_002890202.1 or KPNIH12_RS23190
   MetaNetX MNXR578

17. Cystathionine Beta-Synthase, EC 4.2.1.22
   L-homocysteine + L-serine => L-cystathionine + H2O  (cytoplasm)
   Genes: 1128946.3.1918_5.peg or 1128946.3.1919_5.peg or 1128946.3.1928_7.peg or 1128946.3.54_8.peg or 1128946.3.778_7.peg
   Rhea 10115; KEGG R01290; MetaNetX MNXR97019

18. homocysteine S-methyltransferase, EC 2.1.1.10
   S-Adenosyl-L-methionine + L-homocysteine => S-Adenosyl-L-homocysteine + H+ + L-methionine  (cytoplasm)
   Genes: 1128946.3.882.peg
   MetaNetX MNXR2929

19. Methyltransferase, EC 2.1.1.-
   5 Methyltetrahydropteroyltri L glutamate + S-Adenosyl-L-homocysteine + H+ <=> S-Adenosyl-L-methionine + Tetrahydropteroyltri L glutamate  (cytoplasm)
   Genes: WP_002909005.1 or KPNIH12_RS06835 or KPNIH12_RS14860
   MetaNetX MNXR29256

20. S-adenosyl-L-methionine:(S)-coclaurine-N-methyltransferase
   S-Adenosyl-L-methionine + (S)-Coclaurine <=> S-Adenosyl-L-homocysteine + H+ + (S)-N-Methylcoclaurine  (cytoplasm)
   Genes: KPNIH12_RS14325 or WP_004151628.1

21. S-adenosylhomocysteine nucleosidase reversible, EC 3.2.2.9
   S-Adenosyl-L-homocysteine + H2O <=> Adenine + S-Ribosyl-L-homocysteine  (cytoplasm)
   Genes: KPNIH12_RS08670 and KPNIH12_RS08670
   MetaNetX MNXR579

22. S-ribosylhomocysteine cleavage enzyme, EC 4.4.1.21
   S-Ribosyl-L-homocysteine => 4,5-dihydroxy-2,3-pentanedione + L-homocysteine  (cytoplasm)
   Genes: WP_002914351.1 or KPNIH12_RS24935
   MetaNetX MNXR4623

23. Homocysteine Methyltransferase, EC 2.1.1.10
   L-homocysteine + S-Methyl-L-methionine => H+ + 2 L-methionine  (cytoplasm)
   Genes: KPNIH12_RS23150 or WP_004144601.1
   MetaNetX MNXR2930

24. Methionine Adenosyltransferase, EC 2.5.1.6
   ATP + H2O + L-methionine => S-Adenosyl-L-methionine + phosphate + Diphosphate  (cytoplasm)
   Genes: KPNIH12_RS19935
   Rhea 21083; KEGG R00177; MetaNetX MNXR101407

25. S-adenosyl-L-methionine:S-adenosyl-L-methionine 3-amino-3-carboxypropyltransferase
   3 S-Adenosyl-L-methionine <=> 3 5-Methylthioadenosine + 4 H+ + Nicotianamine  (cytoplasm)
   Genes: WP_002891871.1

26. methionine g lyase, EC 4.4.1.11
   H2O + L-methionine => 2-Oxobutanoate + Methanethiol + Ammonium  (cytoplasm)
   Genes: KPNIH12_RS22305
   MetaNetX MNXR83302

27. L-methionine methanethiol-lyase
   L-methionine <=> 2-Aminobut-2-enoate + Methanethiol  (cytoplasm)
   Genes: KPNIH12_RS22305

28. L-methionine-S-oxide reductase, reversible, EC 1.8.4.13, 1.8.4.14
   L-Methionine Sulfoxide + Reduced thioredoxin <=> H2O + L-methionine + Oxidized thioredoxin  (cytoplasm)
   Genes: KPNIH12_RS08120
   MetaNetX MNXR83306

29. Methionine Synthase, EC 2.1.1.13
   5-Methyltetrahydrofolate + L-homocysteine => H+ + L-methionine + 5,6,7,8-Tetrahydrofolate  (cytoplasm)
   Genes: 1128946.3.3342.peg
   Rhea 11175; KEGG R00946; MetaNetX MNXR101481

30. 5 methyltetrahydropteroyltriglutamate homocysteine S methyltransferase, EC 2.1.1.14
   5 Methyltetrahydropteroyltri L glutamate + L-homocysteine => L-methionine + Tetrahydropteroyltri L glutamate  (cytoplasm)
   Genes: 1128946.3.2616_18.peg or 1128946.3.2688_20.peg or 1128946.3.4282_18.peg
   MetaNetX MNXR7613

31. 3-Mercaptolactate:NAD+ Oxidoreductase, EC 1.1.1.27
   3-Mercaptolactate + NAD+ <=> H+ + 3-mercaptopyruvate + NADH  (cytoplasm)
   Genes: WP_002904491.1 or KPNIH12_RS14810 or KPNIH12_RS14400 or KPNIH12_RS07405
   MetaNetX MNXR69411

32. 3-Mercaptopyruvate Sulfurtransferase, EC 2.8.1.2
   hydrogen cyanide + 3-mercaptopyruvate => H+ + Pyruvate + thiocyanate  (cytoplasm)
   Genes: WP_002895580.1 or KPNIH12_RS19365
   KEGG R03106; MetaNetX MNXR101422

33. homoserine O-succinyltransferase, EC 2.3.1.46
   L-homoserine + Succinyl-CoA => CoA + O-Succinyl-L-homoserine  (cytoplasm)
   Genes: 1128946.3.3347.peg
   MetaNetX MNXR3051

34. RE3009C
   Phosphoadenosine phosphosulfate + Reduced thioredoxin => 2 H+ + adenosine 3,5-bismonophosphate(4-) + Sulfite + Oxidized thioredoxin  (cytoplasm)
   Genes: (KPNIH12_RS25425 and unknown gene) or WP_002903710.1 or WP_004150844.1
   MetaNetX MNXR83571

35. Serine acetyltransferase (EC 2.3.1.30)
   Acetyl-CoA + L-serine => O-Acetyl-L-serine + CoA  (cytoplasm)
   Genes: 1128946.3.4163_1.peg
   MetaNetX MNXR4808

36. L-Serine Ammonia-Lyase Ec:4.3.1.17
   L-serine => Ammonium + Pyruvate  (cytoplasm)
   Genes: (KPNIH12_RS22735 or KPNIH12_RS25535) and (KPNIH12_RS25535 or KPNIH12_RS22735)
   MetaNetX MNXR84190

Genes: WP_002909005.1, KPNIH12_RS06835, KPNIH12_RS14860, WP_004151492.1, KPNIH12_RS21960, WP_002893884.1, WP_002890202.1, KPNIH12_RS23190, KPNIH12_RS08670, KPNIH12_RS14325, WP_004151628.1, WP_002891871.1, KPNIH12_RS27180, WP_002882943.1, WP_004150915.1, WP_004149836.1, KPNIH12_RS27095, 1128946.3.1918_5.peg, 1128946.3.1919_5.peg, 1128946.3.1928_7.peg, 1128946.3.54_8.peg, 1128946.3.778_7.peg, WP_002883310.1, WP_002894357.1, KPNIH12_RS10675, KPNIH12_RS10680, 1128946.3.882.peg, KPNIH12_RS23150, WP_004144601.1, KPNIH12_RS19365, WP_002895580.1, 1128946.3.3347.peg, WP_002904491.1, KPNIH12_RS14810, KPNIH12_RS14400, KPNIH12_RS07405, KPNIH12_RS19935, 1128946.3.3590.peg, KPNIH12_RS22305, 1128946.3.3342.peg, KPNIH12_RS08120, 1128946.3.2616_18.peg, 1128946.3.2688_20.peg, 1128946.3.4282_18.peg, KPNIH12_RS25425, WP_002903710.1, WP_004150844.1, WP_002914351.1, KPNIH12_RS24935, 1128946.3.4163_1.peg, KPNIH12_RS10220, WP_002907764.1, KPNIH12_RS21570, KPNIH12_RS10685, KPNIH12_RS22735, KPNIH12_RS25535